One subsystem of model (Naufal-Alif28/KPN_GENRE), a genome-scale metabolic model of Klebsiella pneumoniae subsp. pneumoniae MGH 78578: 5 reactions and 7 genes.
The model file names no subsystems; reactions are grouped by the subsystem or pathway that their identifiers have in BiGG, VMH, KEGG or MetaCyc, so a group may be only a fragment of its pathway.

reaction | equation | compartment | EC | gene rule | PMID
Ribose-5-phosphate isomerase | Alpha-D-Ribose 5-phosphate ⇌ D-Ribulose 5-phosphate | cytosol | 5.3.1.6 | KPN_01125 or rpiA | -
Ribulose 5-phosphate 3-epimerase | D-Ribulose 5-phosphate ⇌ D-Xylulose 5-phosphate | cytosol | 5.1.3.1 | rpe | -
Transketolase | Alpha-D-Ribose 5-phosphate + D-Xylulose 5-phosphate ⇌ Glyceraldehyde 3-phosphate + Sedoheptulose 7-phosphate | cytosol | 2.2.1.1 | tktA or tktA or tktB | -
Transaldolase | Glyceraldehyde 3-phosphate + Sedoheptulose 7-phosphate ⇌ D-Erythrose 4-phosphate + D-Fructose 6-phosphate | cytosol | 2.2.1.2 | talA or talA or talB | -
Transketolase | D-Erythrose 4-phosphate + D-Xylulose 5-phosphate ⇌ D-Fructose 6-phosphate + Glyceraldehyde 3-phosphate | cytosol | 2.2.1.1 | tktB or tktA or tktA | -

Subsystem: Pentose phosphate pathway